De Novo Triacylglycerol Biosynthesis TG(a-25:0/a-17:0/i-14:0) (SMP0107125, PW108166)

Organism: Rattus norvegicus
Category: Metabolic

Description
A triglyceride (TG, triacylglycerol, TAG, or triacylglyceride) is an ester derived from glycerol and three fatty acids. Triglycerides are the main constituents of body fat in humans and other animals, as well as vegetable fat. They are also present in the blood to enable the bidirectional transference of adipose fat and blood glucose from the liver, and are a major component of human skin oils (Wikipedia). De novo biosynthesis of triglycerides is also known as the phosphatidic acid pathway, and it is mainly associated with the liver and adipose tissue. All membrane-localized enzymes are coloured dark green in the image. First, dihydroxyacetone phosphate (or glycerone phosphate) from glycolysis is used by the cytosolic enzyme glycerol-3-phosphate dehydrogenase [NAD(+)] to synthesize sn-glycerol 3-phosphate. Second, the mitochondrial outer membrane enzyme glycerol-3-phosphate acyltransferase esterifies an acyl-group to the sn-1 position of sn-glycerol 3-phosphate to form 1-acyl-sn-glycerol 3-phosphate (lysophosphatidic acid or LPA). The next three steps are localized to the endoplasmic reticulum membrane. The enzyme 1-acyl-sn-glycerol-3-phosphate acyltransferase converts LPA into phosphatidic acid (1,2-diacyl-sn-glycerol 3-phosphate) by esterifying an acyl-group to the sn-2 position of the glycerol backbone. Next, magnesium-dependent phosphatidate phosphatase catalyzes the conversion of phosphatidic acid into diacylglycerol. Last, the enzyme diacylglycerol O-acyltransferase synthesizes triacylglycerol from diacylglycerol and a fatty acyl-CoA.

Reactions and transport
1. NADH + Dihydroxyacetone phosphate + Hydrogen Ion => NAD + Glycerol 3-phosphate; catalysed by Glycerol-3-phosphate dehydrogenase [NAD(+)], cytoplasmic (Gpd1l)
2. Anteisopentacosanoyl-CoA + Glycerol 3-phosphate => Coenzyme A + LPA(a-25:0/0:0); catalysed by Glycerol-3-phosphate acyltransferase 2, mitochondrial (Gpat2)
3. Transport: LPA(a-25:0/0:0) [Mitochondrial Outer Membrane] => LPA(a-25:0/0:0) [Endoplasmic Reticulum Membrane]
4. LPA(a-25:0/0:0) + Anteisoheptadecanoyl-CoA => Coenzyme A + PA(a-25:0/a-17:0); catalysed by 1-acylglycerol-3-phosphate O-acyltransferase 1
5. PA(a-25:0/a-17:0) + Water => DG(a-25:0/a-17:0/0:0) + Phosphate; catalysed by Lipin 2
6. DG(a-25:0/a-17:0/0:0) + Isotetradecanoyl-CoA => Coenzyme A + TG(a-25:0/a-17:0/i-14:0); catalysed by Diacylglycerol O-acyltransferase (Dgat1)

Linked pathways
Glycolysis via Dihydroxyacetone phosphate

Proteins
Glycerol-3-phosphate dehydrogenase [NAD(+)] (Gpd1l, D3ZAP9); Glycerol-3-phosphate acyltransferase 2, mitochondrial (Gpat2, D3ZI76); 1-acylglycerol-3-phosphate O-acyltransferase 1; Lipin 2; Diacylglycerol O-acyltransferase 1 (Dgat1, Q9ERM3)

Metabolites
Anteisoheptadecanoyl-CoA; Anteisopentacosanoyl-CoA; Coenzyme A; DG(a-25:0/a-17:0/0:0); Dihydroxyacetone phosphate; Glycerol 3-phosphate; Hydrogen Ion; Isotetradecanoyl-CoA; LPA(a-25:0/0:0); NAD; NADH; PA(a-25:0/a-17:0); Phosphate; TG(a-25:0/a-17:0/i-14:0); Water